# Cardiolipin Biosynthesis CL(18:2(9Z,12Z)/18:0/20:4(5Z,8Z,11Z,14Z)/18:0) (SMP0029321, PW030198)

Organism: Homo sapiens
Category: Metabolite Pathway / Metabolic

## Summary
Cardiolipin (CL) is an important component of the inner mitochondrial membrane where it constitutes about 20% of the total lipid composition. It is essential for the optimal function of numerous enzymes that are involved in mitochondrial energy metabolism. (Wikipedia) Cardiolipin biosynthesis occurs mainly in the mitochondria, but there also exists an alternative synthesis route for CDP-diacylglycerol that takes place in the endoplasmic reticulum. This second route may supplement this pathway. All membrane-localized enzymes are coloured dark green in the image. First, dihydroxyacetone phosphate (or glycerone phosphate) from glycolysis is used by the cytosolic enzyme glycerol-3-phosphate dehydrogenase [NAD(+)] to synthesize sn-glycerol 3-phosphate. Second, the mitochondrial outer membrane enzyme glycerol-3-phosphate acyltransferase esterifies an acyl-group to the sn-1 position of sn-glycerol 3-phosphate to form 1-acyl-sn-glycerol 3-phosphate (lysophosphatidic acid or LPA). Third, the enzyme 1-acyl-sn-glycerol-3-phosphate acyltransferase converts LPA into phosphatidic acid (PA or 1,2-diacyl-sn-glycerol 3-phosphate) by esterifying an acyl-group to the sn-2 position of the glycerol backbone. PA is then transferred to the inner mitochondrial membrane to continue cardiolipin synthesis. Fourth, magnesium-dependent phosphatidate cytidylyltransferase catalyzes the conversion of PA into CDP-diacylglycerol. Fifth, CDP-diacylglycerol--glycerol-3-phosphate 3-phosphatidyltransferase synthesizes phosphatidylglycerophosphate (PGP). Sixth, phosphatidylglycerophosphatase and protein-tyrosine phosphatase dephosphorylates PGP to form phosphatidylglycerol (PG). Last, cardiolipin synthase catalyzes the synthesis of cardiolipin by transferring a phosphatidyl group from a second CDP-diacylglycerol to PG. It requires a divalent metal cation cofactor.

## Reactions and transport
1. NADH + Dihydroxyacetone phosphate + Hydrogen Ion => NAD + Glycerol 3-phosphate; catalyst: Glycerol-3-phosphate dehydrogenase [NAD(+)], cytoplasmic (GPD1)
2. Linoleoyl-CoA + Glycerol 3-phosphate => Coenzyme A + LPA(18:2(9Z,12Z)/0:0); catalyst: Glycerol-3-phosphate acyltransferase 1, mitochondrial (GPAM)
3. Stearoyl-CoA + LPA(18:2(9Z,12Z)/0:0) => Coenzyme A + PA(18:2(9Z,12Z)/18:0); catalyst: 1-acyl-sn-glycerol-3-phosphate acyltransferase epsilon (AGPAT5)
4. Cytidine triphosphate + PA(18:2(9Z,12Z)/18:0) => CDP-DG(18:2(9Z,12Z)/18:0) + Pyrophosphate; catalyst: Phosphatidate cytidylyltransferase 2 (CDS2); EC 2.7.7.41
5. CDP-DG(18:2(9Z,12Z)/18:0) + Glycerol 3-phosphate => Cytidine monophosphate + PGP(18:2(9Z,12Z)/18:0); catalyst: CDP-diacylglycerol--glycerol-3-phosphate 3-phosphatidyltransferase, mitochondrial (PGS1); EC 2.7.8.5
6. Water + PGP(18:2(9Z,12Z)/18:0) => PG(18:2(9Z,12Z)/18:0) + Phosphate; catalyst: Phosphatidylglycerophosphatase and protein-tyrosine phosphatase 1 (PTPMT1)
7. CDP-DG(20:4(5Z,8Z,11Z,14Z)/18:0) + PG(18:2(9Z,12Z)/18:0) => Cytidine monophosphate + CL(18:2(9Z,12Z)/18:0/20:4(5Z,8Z,11Z,14Z)/18:0); catalyst: Cardiolipin synthase (CRLS1)

## Linked pathways
Glycolysis via Dihydroxyacetone phosphate

## Proteins
Phosphatidate cytidylyltransferase 2 (CDS2, O95674); Cardiolipin synthase (CRLS1, Q9UJA2); CDP-diacylglycerol--glycerol-3-phosphate 3-phosphatidyltransferase, mitochondrial (PGS1, Q32NB8); Glycerol-3-phosphate acyltransferase 1, mitochondrial (GPAM, Q9HCL2); Glycerol-3-phosphate dehydrogenase [NAD(+)], cytoplasmic (GPD1, P21695); Phosphatidylglycerophosphatase and protein-tyrosine phosphatase 1 (PTPMT1, Q8WUK0); 1-acyl-sn-glycerol-3-phosphate acyltransferase epsilon (AGPAT5, Q9NUQ2)

## Metabolites
CDP-DG(18:2(9Z,12Z)/18:0); CDP-DG(20:4(5Z,8Z,11Z,14Z)/18:0); CL(18:2(9Z,12Z)/18:0/20:4(5Z,8Z,11Z,14Z)/18:0); Coenzyme A; Cytidine monophosphate; Cytidine triphosphate; Dihydroxyacetone phosphate; Glycerol 3-phosphate; Hydrogen Ion; LPA(18:2(9Z,12Z)/0:0); Linoleoyl-CoA; NAD; NADH; PA(18:2(9Z,12Z)/18:0); PG(18:2(9Z,12Z)/18:0); PGP(18:2(9Z,12Z)/18:0); Phosphate; Pyrophosphate; Stearoyl-CoA; Water

## References
PMID 16678169, PMID 21173190, PMID 22409430, PMID 18238778, PMID 16460752, PMID 24549054, PMID 7772607, PMID 14702039, PMID 17974005